beta-Alanine metabolism in Francisella tularensis
Subsystem of 263.91 (emmamglass/Bacterial_Pathogens_GENRE_Database), a genome-scale metabolic model of Francisella tularensis. It holds 4 reactions and 7 genes.
The model file names no subsystems; reactions are grouped by the subsystem or pathway that their identifiers have in BiGG, VMH, KEGG or MetaCyc, so a group may be only a fragment of its pathway.
Gene identifiers with a prefix, such as ftw:FTW_0076, appear to be sequence matches in KEGG and can belong to other species.

1. L-Aspartate 1-Carboxy-Lyase (Beta-Alanine-Forming) (rxn00346_c), EC 4.1.1.11, 4.1.1.15
   L-Aspartate + H+ -> beta-Alanine + CO2  (cytosol)
   Genes: ftw:FTW_0076 or ftl:FTL_1863 or fth:FTH_0675

2. Pantoate:Beta-Alanine Ligase (Amp-Forming) (rxn35352_c), EC 6.3.2.1
   Pantoate + ATP + beta-Alanine -> PAN + PPi + AMP + 2 H+  (cytosol)
   Genes: ftl:FTL_0673

3. 3-aminopropanal:NAD+ oxidoreductase (rxn31895_c), EC 1.2.1.-, 1.2.1.19, 1.2.1.3
   3-Aminopropanal + H2O + NAD <-> NADH + 2 H+ + beta-Alanine  (cytosol)
   Genes: ftd:AS84_1566 or sld:T261_0279

4. 3-Hydroxypropionyl-CoA hydro-lyase (rxn32064_c), EC 4.2.1.116, 4.2.1.17
   3-Hydroxypropanoyl-CoA <-> Acrylyl-CoA + H2O  (cytosol)
   Genes: dex:HWD60_13890

Genes: ftw:FTW_0076, ftl:FTL_1863, fth:FTH_0675, ftl:FTL_0673, ftd:AS84_1566, sld:T261_0279, dex:HWD60_13890